Cardiolipin Biosynthesis CL(8:0/17:0/25:0/25:0) (SMP0224095)

Organism: Homo sapiens
Category: Metabolite Pathway / Metabolic

Description:
Cardiolipin (CL) is an important component of the inner mitochondrial membrane where it constitutes about 20% of the total lipid composition. It is essential for the optimal function of numerous enzymes that are involved in mitochondrial energy metabolism (Wikipedia). Cardiolipin biosynthesis occurs mainly in the mitochondria, but there also exists an alternative synthesis route for CDP-diacylglycerol that takes place in the endoplasmic reticulum. This second route may supplement this pathway. All membrane-localized enzymes are coloured dark green in the image. First, dihydroxyacetone phosphate (or glycerone phosphate) from glycolysis is used by the cytosolic enzyme glycerol-3-phosphate dehydrogenase [NAD(+)] to synthesize sn-glycerol 3-phosphate. Second, the mitochondrial outer membrane enzyme glycerol-3-phosphate acyltransferase esterifies an acyl-group to the sn-1 position of sn-glycerol 3-phosphate to form 1-acyl-sn-glycerol 3-phosphate (lysophosphatidic acid or LPA). Third, the enzyme 1-acyl-sn-glycerol-3-phosphate acyltransferase converts LPA into phosphatidic acid (PA or 1,2-diacyl-sn-glycerol 3-phosphate) by esterifying an acyl-group to the sn-2 position of the glycerol backbone. PA is then transferred to the inner mitochondrial membrane to continue cardiolipin synthesis. Fourth, magnesium-dependent phosphatidate cytidylyltransferase catalyzes the conversion of PA into CDP-diacylglycerol. Fifth, CDP-diacylglycerol--glycerol-3-phosphate 3-phosphatidyltransferase synthesizes phosphatidylglycerophosphate (PGP). Sixth, phosphatidylglycerophosphatase and protein-tyrosine phosphatase dephosphorylates PGP to form phosphatidylglycerol (PG). Last, cardiolipin synthase catalyzes the synthesis of cardiolipin by transferring a phosphatidyl group from a second CDP-diacylglycerol to PG. It requires a divalent metal cation cofactor.

Proteins:
Glycerol-3-phosphate dehydrogenase [NAD(+)], cytoplasmic (GPD1, P21695); 1-Acyl-sn-glycerol-3-phosphate acyltransferase epsilon (AGPAT5, Q9NUQ2); Phosphatidate cytidylyltransferase 2 (CDS2, O95674); CDP-diacylglycerol--glycerol-3-phosphate 3-phosphatidyltransferase, mitochondrial (PGS1, Q32NB8); Phosphatidylglycerophosphatase and protein-tyrosine phosphatase 1 (PTPMT1, Q8WUK0); Cardiolipin synthase (CRLS1, Q9UJA2); Glycerol-3-phosphate acyltransferase

Genes in the diagram:
GPAM

Metabolites:
CDP-DG(25:0/25:0); Coenzyme A; Cytidine monophosphate; Cytidine triphosphate; Dihydroxyacetone phosphate; Glycerol 3-phosphate; Heptadecanoyl-CoA; Hydrogen Ion; LysoPA(8:0/0:0); NAD; NADH; Octanoyl-CoA; PA(8:0/17:0); PG(16:0/16:0); Phosphate; Pyrophosphate; Water

Reactions among these elements:
1. Dihydroxyacetone phosphate + NADH => Glycerol 3-phosphate + NAD; enzyme: Glycerol-3-phosphate dehydrogenase [NAD(+)], cytoplasmic (GPD1)
2. Octanoyl-CoA + Glycerol 3-phosphate => Coenzyme A + LysoPA(8:0/0:0); enzyme: Glycerol-3-phosphate acyltransferase (GPAM)
3. LysoPA(8:0/0:0) + Heptadecanoyl-CoA => Coenzyme A + PA(8:0/17:0); enzyme: 1-Acyl-sn-glycerol-3-phosphate acyltransferase epsilon

References:
PMID 16678169, PMID 21173190, PMID 22409430, PMID 16460752, PMID 24549054, PMID 7772607, PMID 14702039, PMID 17974005